filtered-Reactions.tbl (DriesClose/Validation-PaRMMoSaHN): LNT-DEGRADATION
Organism: an organism or community that the file does not name
13 reactions and 2 genes.

1. ATP phosphohydrolase (disaccharide-importing), EC 3.6.3.18
   H2O [cytosol] + ATP [cytosol] + LACT [extracellular space] -> Phosphate [cytosol] + H+ [cytosol] + ADP [cytosol] + LACT [cytosol]
   Genes: MAHDIM_02740

2. Lactose galactohydrolase, EC 3.2.1.108
   H2O + LACT -> D-Glucose + Galactose  (cytosol)
   Genes: MAHDIM_11415

3. Lactose galactohydrolase, EC 3.2.1.108
   H2O + LACT -> Galactose + ALPHA-D-GLUCOSE  (cytosol)
   Genes: MAHDIM_11415

4. Lactose galactohydrolase, EC 3.2.1.108
   H2O + LACT -> beta D-Galactose + ALPHA-D-GLUCOSE  (cytosol)
   Genes: MAHDIM_11415

5. Lactase, EC 3.2.1.108
   H2O + LACT -> beta-D-Glucose + beta D-Galactose  (cytosol)
   Genes: MAHDIM_11415

6. ATP phosphohydrolase (disaccharide-importing), EC 3.6.3.18, 7.5.2.2
   H2O [cytosol] + ATP [cytosol] + Amylotriose [extracellular space] -> Phosphate [cytosol] + H+ [cytosol] + ADP [cytosol] + Amylotriose [cytosol]
   Genes: MAHDIM_02740

7. ATP phosphohydrolase (disaccharide-importing), EC 3.6.3.18
   H2O [cytosol] + ATP [cytosol] + Maltoheptaose [extracellular space] -> Phosphate [cytosol] + H+ [cytosol] + ADP [cytosol] + Maltoheptaose [cytosol]
   Genes: MAHDIM_02740

8. ATP phosphohydrolase (disaccharide-importing), EC 3.6.3.18
   H2O [cytosol] + ATP [cytosol] + TRHL [extracellular space] -> Phosphate [cytosol] + H+ [cytosol] + ADP [cytosol] + TRHL [cytosol]
   Genes: MAHDIM_02740

9. ATP phosphohydrolase (disaccharide-importing), EC 3.6.3.18
   H2O [cytosol] + ATP [cytosol] + Stachyose [extracellular space] -> Phosphate [cytosol] + H+ [cytosol] + ADP [cytosol] + Stachyose [cytosol]
   Genes: MAHDIM_02740

10. ATP phosphohydrolase (lbeta-lactose importing), EC 3.6.3.18, 7.5.2.2
   H2O [cytosol] + ATP [cytosol] + beta-Lactose [extracellular space] -> Phosphate [cytosol] + H+ [cytosol] + ADP [cytosol] + beta-Lactose [cytosol]
   Genes: MAHDIM_02740

11. Lactose galactohydrolase, EC 3.2.1.108
   H2O + beta-Lactose -> beta-D-Glucose + beta D-Galactose  (cytosol)
   Genes: MAHDIM_11415

12. Lactose galactohydrolase, EC 3.2.1.108
   H2O + beta-Lactose -> D-Glucose + Galactose  (cytosol)
   Genes: MAHDIM_11415

13. Lacto-N-biose ABC transporter, EC 3.6.3.18, 7.5.2.2
   H2O [cytosol] + ATP [cytosol] + Lacto-N-biose [extracellular space] -> Phosphate [cytosol] + H+ [cytosol] + ADP [cytosol] + Lacto-N-biose [cytosol]
   Genes: MAHDIM_02740